Secondary transporters in an organism or community that the file does not name
Subsystem of GCF_012271835.1 (pascalaldo/bigg_models_data), a genome-scale metabolic model of an organism or community that the file does not name. It holds 9 reactions and 7 genes.
The model file names no subsystems; reactions are grouped by the subsystem or pathway that their identifiers have in BiGG, VMH, KEGG or MetaCyc, so a group may be only a fragment of its pathway.

1. CELBt2
   Cellobiose [extracellular space] + H+ [extracellular space] => Cellobiose [cytosol] + H+ [cytosol]
   Genes: CLOINNGCF_012271835_15100

2. GALt2_3
   Beta D-Galactose [extracellular space] + H+ [extracellular space] => Beta D-Galactose [cytosol] + H+ [cytosol]
   Genes: CLOINNGCF_012271835_15100

3. GLCAt2
   Alpha D-glucose [extracellular space] + H+ [extracellular space] => Alpha D-glucose [cytosol] + H+ [cytosol]
   Genes: CLOINNGCF_012271835_15100

4. MALt3r
   H+ [extracellular space] + L-Malate [cytosol] => H+ [cytosol] + L-Malate [extracellular space]
   Genes: CLOINNGCF_012271835_00930 or CLOINNGCF_012271835_00990

5. NAt6
   H+ [extracellular space] + Sodium [extracellular space] => H+ [cytosol] + Sodium [cytosol]
   Genes: CLOINNGCF_012271835_01150

6. D sorbitol transport in via proton symport
   H+ [extracellular space] + D-Sorbitol [extracellular space] => H+ [cytosol] + D-Sorbitol [cytosol]
   Genes: CLOINNGCF_012271835_15100

7. XANt3
   Uracil [extracellular space] + Xanthine [extracellular space] => Uracil [cytosol] + Xanthine [cytosol]
   Genes: CLOINNGCF_012271835_06135

8. Major Facilitator(MFS) TCDB:2.A.18.6.3
   L-Aspartate [extracellular space] + Sodium [extracellular space] => L-Aspartate [cytosol] + Sodium [cytosol]
   Genes: CLOINNGCF_012271835_04020

9. Major Facilitator(MFS) TCDB:2.A.1.14.6
   Sodium [extracellular space] + Phosphate [extracellular space] => Sodium [cytosol] + Phosphate [cytosol]
   Genes: CLOINNGCF_012271835_07310

Genes: CLOINNGCF_012271835_15100, CLOINNGCF_012271835_00930, CLOINNGCF_012271835_00990, CLOINNGCF_012271835_01150, CLOINNGCF_012271835_06135, CLOINNGCF_012271835_04020, CLOINNGCF_012271835_07310